Porphyrin and chlorophyll metabolism in Limosilactobacillus reuteri
Subsystem of Lactobacillus reuteri strain 105k (Tjmoutinho/Lactobacillus), a genome-scale metabolic model of Limosilactobacillus reuteri. It holds 15 reactions and 3 genes.
The model file names no subsystems; reactions are grouped by the subsystem or pathway that their identifiers have in BiGG, VMH, KEGG or MetaCyc, so a group may be only a fragment of its pathway.

1. L-Glutamate:tRNA(Glu) ligase (AMP-forming) (rxn06937_c), EC 6.1.1.17, 6.1.1.24
   ATP + L-Glutamate + tRNA-Glu → PPi + AMP + H+ + L-Glutamyl-tRNA-Glu  (cytosol)
   Genes: 1598_._338_._peg_._2080

2. protoheme ferro-lyase (protoporphyrin-forming) (rxn00224_c), EC 4.99.1.1
   Protoporphyrin + Fe2+ ⇌ Heme + 2 H+  (cytosol)
   Genes: 1598_._338_._peg_._1881

3. ATP:cobinamide Cobeta-adenosyltransferase (rxn05029_c), EC 2.5.1.17
   ATP + H+ + Cobinamide → Triphosphate + Adenosyl cobinamide  (cytosol)

4. Adenosyl cobinamide kinase (rxn03536_c), EC 2.7.1.156
   ATP + Adenosyl cobinamide ⇌ ADP + H+ + Adenosyl cobinamide phosphate  (cytosol)
   Genes: 1598_._338_._peg_._182

5. rxn04413 (rxn04413_c), EC 2.7.1.156
   GTP + Adenosyl cobinamide ⇌ GDP + H+ + Adenosyl cobinamide phosphate  (cytosol)
   Genes: 1598_._338_._peg_._182

6. Adenosyl cobinamide phosphate guanyltransferase (rxn03537_c), EC 2.7.7.62
   GTP + Adenosyl cobinamide phosphate → PPi + H+ + Adenosylcobinamide-GDP  (cytosol)

7. Adenosylcobalamin 5'-phosphate synthase (rxn03538_c), EC 2.7.8.26
   alpha-Ribazole + Adenosylcobinamide-GDP → H+ + GMP + Calomide  (cytosol)

8. Nicotinate-nucleotide:dimethylbenzimidazole phospho-D-ribosyltransferase (rxn02897_c), EC 2.4.2.21
   Nicotinate ribonucleotide + Dimethylbenzimidazole → H+ + Niacin + alpha-Ribazole 5'-phosphate  (cytosol)

9. alpha-ribazole 5-phosphate phosphatase (rxn03150_c), EC 3.1.3.73
   H2O + alpha-Ribazole 5'-phosphate → Phosphate + alpha-Ribazole  (cytosol)

10. Protoporphyrinogen-IX:oxygen oxidoreductase (rxn02304_c), EC 1.3.3.4
   6 H2O + 2 Protoporphyrin → 3 O2 + 2 ProtoporphyrinogenIX  (cytosol)

11. Coproporphyrinogen:oxygen oxidoreductase(decarboxylating) (rxn02303_c), EC 1.3.3.3
   2 H2O + 2 CO2 + ProtoporphyrinogenIX → O2 + 2 H+ + CoproporphyrinogenIII  (cytosol)

12. Uroporphyrinogen-III carboxy-lyase (rxn02288_c), EC 4.1.1.37
   4 CO2 + CoproporphyrinogenIII → 4 H+ + UroporphyrinogenIII  (cytosol)

13. S-Adenosyl-L-methionine:uroporphyrin-III C-methyltransferase (rxn02287_c), EC 2.1.1.107
   2 S-Adenosyl-L-methionine + UroporphyrinogenIII → 2 S-Adenosyl-homocysteine + H+ + Precorrin 2  (cytosol)

14. S-Adenosyl-L-methionine:uroporphyrin-III C-methyltransferase (rxn02774_c), EC 1.3.1.76
   NAD + Precorrin 2 → NADH + 2 H+ + Sirohydrochlorin  (cytosol)

15. S-Adenosyl-L-methionine:uroporphyrin-III C-methyltransferase (rxn02056_c), EC 4.99.1.4
   Sirohydrochlorin + Fe2+ → 2 H+ + Siroheme  (cytosol)